Pathway: Streptomycin biosynthesis - Geobacter sp. FeAm09
KEGG pathway gef00521
Organism: Geobacter sp. FeAm09 (Prokaryotes > Bacteria > Thermodesulfobacteriota > Geobacter)
Derived from the reference map by orthology, which does not show that the pathway is active here.
Class: Metabolism > Biosynthesis of other secondary metabolites

Streptomycin is an aminocyclitol-aminoglycoside antibiotic produced by Streptomyces griseus. Streptomycin consists of aminocyclitol (streptidine), 6-deoxyhexose (streptose), and N-methyl-L-glucosamine moieties, which are formed by independent biosynthetic pathways. All of the moieties are derived from D-glucose. The streptidine moiety is synthesized via myo-inositol, which is then oxidized at C-1 and transaminated to give scyllo-inosamine. After phosphorylation, the compound is transamidinated by arginine. The same procedure is repeated at the C-3 position. The streptose moiety is made from D-glucose via a dTDP-glucose pathway. The exact biosynthetic route for the N-methyl-L-glucosamine moiety is unknown, though the biosynthetic gene cluster have been proposed.

dTDP-L-Rha biosynthesis, Glc-1P => dTDP-L-Rha (module M00793, complete in this genome):
Step 1: D-Glucose 1-phosphate => dTDP-glucose. dTTP + D-Glucose 1-phosphate <=> Diphosphate + dTDP-glucose (R02328, EC 2.7.7.24). Catalysed by glucose-1-phosphate thymidylyltransferase: rfbA (FO488_08010).
Step 2: dTDP-glucose => dTDP-4-oxo-6-deoxy-D-glucose. dTDP-glucose <=> dTDP-4-oxo-6-deoxy-D-glucose + H2O (R06513, EC 4.2.1.46). Catalysed by dTDP-glucose 4,6-dehydratase: rfbB (FO488_08310).
Step 3: dTDP-4-oxo-6-deoxy-D-glucose <=> dTDP-4-dehydro-beta-L-rhamnose (R06514, EC 5.1.3.13). Catalysed by dTDP-4-dehydrorhamnose 3,5-epimerase: FO488_00545, rfbC (FO488_08235).
Step 4: dTDP-4-dehydro-beta-L-rhamnose => dTDP-L-rhamnose. dTDP-L-rhamnose + NADP+ <=> dTDP-4-dehydro-beta-L-rhamnose + NADPH + H+ (R02777, EC 1.1.1.133). Catalysed by dTDP-4-dehydrorhamnose reductase: rfbD (FO488_08315), FO488_17450.

Further reactions:
1D-myo-Inositol 3-phosphate => myo-Inositol. 1D-myo-Inositol 3-phosphate + H2O <=> myo-Inositol + Orthophosphate (R01187, EC 3.1.3.25). Catalysed by myo-inositol-1(or 4)-monophosphatase: FO488_00930.
D-Glucose => D-Glucose 6-phosphate. ATP + D-Glucose <=> ADP + D-Glucose 6-phosphate (R00299, EC 2.7.1.2). Catalysed by glucokinase: FO488_06770.

Compounds on the reference map, across all species:
D-Glucose; D-Glucose 6-phosphate; D-Glucose 1-phosphate; myo-Inositol; Streptomycin; dTDP-4-dehydro-beta-L-rhamnose; 2,4,6/3,5-Pentahydroxycyclohexanone; dTDP-glucose; Streptidine 6-phosphate; Streptomycin 6-phosphate; 1-Amino-1-deoxy-scyllo-inositol; Dihydrostreptomycin 6-phosphate; 1-Amino-1-deoxy-scyllo-inositol 4-phosphate; 1-Guanidino-1-deoxy-scyllo-inositol 4-phosphate; 1D-1-Guanidino-3-amino-1,3-dideoxy-scyllo-inositol; dTDP-L-rhamnose; dTDP-L-dihydrostreptose; 1D-myo-Inositol 3-phosphate; 1-Guanidino-1-deoxy-scyllo-inositol; 1D-1-Guanidino-1-deoxy-3-dehydro-scyllo-inositol; O-(1->4)-alpha-L-Dihydrostreptosyl-streptidine 6-phosphate; NDP-N-methyl-L-glucosamine; N1-Amidinostreptamine 6-phosphate; dTDP-4-oxo-6-deoxy-D-glucose

Modules complete in this genome:
dTDP-L-Rha biosynthesis, Glc-1P => dTDP-L-Rha (M00793)

Related pathways:
Polyketide sugar unit biosynthesis
